Galactose metabolism in Pasteurella multocida subsp. multocida str. 3480
Subsystem of Path2Models BMID000000142103, a genome-scale metabolic model of Pasteurella multocida subsp. multocida str. 3480. It holds 11 reactions and 6 genes.
The model assigns no subsystems; reactions are grouped by the KEGG pathway of their KEGG reaction, so a group may be only a fragment of its pathway. Arrows are two-way because the pipeline did not curate directions.

reaction | equation | compartment | EC | gene rule | PMID
UTP:alpha-D-glucose-1-phosphate uridylyltransferase | H(+) + diphosphate(3-) + UDP-D-glucose(2-) <-> H(+) + UTP (3-) + alpha-D-glucose 1-phosphate(2-) | intracellular | 2.7.7.9 | NT08PM_2176 | -
UDP-glucose:alpha-D-galactose-1-phosphate uridylyltransferase | alpha-D-galactose 1-phosphate(2-) + UDP-D-glucose(2-) <-> alpha-D-glucose 1-phosphate(2-) + UDP-alpha-D-galactose | intracellular | 2.7.7.12 | NT08PM_0190 | -
UDP-glucose 4-epimerase | UDP-D-glucose(2-) <-> UDP-alpha-D-galactose | intracellular | 5.1.3.2 | NT08PM_1041 | -
UTP:alpha-D-galactose-1-phosphate uridylyltransferase | H(+) + diphosphate(3-) + UDP-alpha-D-galactose <-> H(+) + UTP (3-) + alpha-D-galactose 1-phosphate(2-) | intracellular | 2.7.7.10 | NT08PM_0190 | -
ATP:D-galactose 1-phosphotransferase | H(+) + alpha-D-galactose 1-phosphate(2-) + ADP <-> ATP + D-galactopyranose | intracellular | 2.7.1.6 | NT08PM_0191 | -
UTP:D-Tagatose 6-phosphate 1-phosphotransferase | 2 H(+) + D-tagatose 1,6-bisphosphate + UDP <-> UTP (3-) + D-tagatofuranose 6-phosphate(2-) | intracellular | 2.7.1.11 | NT08PM_1272 | -
ATP:D-tagatose-6-phosphate 1-phosphotransferase | H(+) + D-tagatose 1,6-bisphosphate + ADP <-> ATP + D-tagatofuranose 6-phosphate(2-) | intracellular | 2.7.1.11, 2.7.1.144, 2.7.1.145, 2.7.1.56 | NT08PM_1272 | -
CTP:D-Tagatose 6-phosphate 1-phosphotransferase | 2 H(+) + D-tagatose 1,6-bisphosphate + CDP <-> CTP(3-) + D-tagatofuranose 6-phosphate(2-) | intracellular | 2.7.1.11 | NT08PM_1272 | -
ITP:D-Tagatose 6-phosphate 1-phosphotransferase | 2 H(+) + D-tagatose 1,6-bisphosphate + IDP <-> ITP(3-) + D-tagatofuranose 6-phosphate(2-) | intracellular | 2.7.1.11 | NT08PM_1272 | -
Stachyose fructohydrolase | stachyose + H2O <-> beta-D-fructofuranose + manninotriose | intracellular | 3.2.1.26 | NT08PM_1546 | -
Raffinose fructohydrolase | H2O + raffinose <-> melibiose + beta-D-fructofuranose | intracellular | 3.2.1.26 | NT08PM_1546 | -